Pseudomonas_fluorescens_SBW25_SEED_model (auz107/DS_Lab): Streptomycin biosynthesis
Organism: Pseudomonas fluorescens
7 reactions and 12 genes.
The model file names no subsystems; reactions are grouped by the subsystem or pathway that their identifiers have in BiGG, VMH, KEGG or MetaCyc, so a group may be only a fragment of its pathway.

reaction | equation | compartment | EC | gene rule | PMID
rxn01675_c0: dTTP:alpha-D-glucose-1-phosphate thymidylyltransferase | TTP + Glucose-1-phosphate <=> dTDPglucose + PPi | cytosol_0 | 2.7.7.33 | kb|g.392.peg.5445 or kb|g.392.peg.4863 | -
rxn01997_c0: dTDPglucose 4,6-hydro-lyase | dTDPglucose => H2O + dTDP-4-oxo-6-deoxy-D-glucose | cytosol_0 | 4.2.1.46 | kb|g.392.peg.4143 | -
rxn02000_c0: dTDP-4-dehydro-6-deoxy-D-glucose 3,5-epimerase | dTDP-4-oxo-6-deoxy-D-glucose <=> dTDP-4-oxo-L-rhamnose | cytosol_0 | 5.1.3.13 | kb|g.392.peg.4898 | -
rxn02003_c0: dTDP-6-deoxy-L-mannose:NADP+ 4-oxidoreductase | NADP + dTDP-rhamnose <=> NADPH + H+ + dTDP-4-oxo-L-rhamnose | cytosol_0 | 1.1.1.133 | kb|g.392.peg.5429 | -
rxn00883_c0: 1D-myo-Inositol 3-phosphate phosphahydrolase | Inositol 3-phosphate + H2O => L-Inositol + H+ + Phosphate | cytosol_0 | 3.1.3.25 | kb|g.392.peg.4693 | -
rxn00879_c0: myo-Inositol:NAD+ 2-oxidoreductase | L-Inositol + NAD <=> 2-Inosose + NADH + H+ | cytosol_0 | 1.1.1.18 | kb|g.392.peg.1667 or kb|g.392.peg.2186 or kb|g.392.peg.1767 or kb|g.392.peg.2803 or kb|g.392.peg.1820 | -
rxn00216_c0: ATP:D-glucose 6-phosphotransferase | D-Glucose + ATP <=> D-glucose-6-phosphate + ADP | cytosol_0 | 2.7.1.1 | kb|g.392.peg.4226 | -

Genes: kb|g.392.peg.5445, kb|g.392.peg.4863, kb|g.392.peg.4693, kb|g.392.peg.1667, kb|g.392.peg.2186, kb|g.392.peg.1767, kb|g.392.peg.2803, kb|g.392.peg.1820, kb|g.392.peg.4143, kb|g.392.peg.4226, kb|g.392.peg.4898, kb|g.392.peg.5429